One subsystem of Escherichia_albertii_Metacyc (JunGeng/Microbiota-D3), a genome-scale metabolic model of Escherichia albertii: 8 reactions and 7 genes.

1. 4-hydroxybenzoate octaprenyltransferase, EC 2.5.1.39
   4-Hydroxybenzoate + all-trans-octaprenyl diphosphate => 3-octaprenyl-4-hydroxybenzoate + diphosphate  (system)
   Genes: ubiA [WP_025237885.1]

2. 3-octaprenyl-4-hydroxybenzoate decarboxylase, EC 4.1.1.98
   3-octaprenyl-4-hydroxybenzoate + H+ => 2-octaprenylphenol + CO2  (system)
   Genes: WP_059229033.1

3. 2-octaprenylphenol 6-hydroxylase;2-octaprenylphenol hydroxylase, EC 1.14.13.240
   2-octaprenylphenol + NADPH + oxygen + H+ => 3-(all-trans-octaprenyl)benzene-1,2-diol + NADP+ + H2O  (system)
   Genes: WP_113623142.1

4. 2-octaprenyl-6-hydroxyphenol methylase, EC 2.1.1.222
   3-(all-trans-octaprenyl)benzene-1,2-diol + S-Adenosyl-L-methionine => 2-methoxy-6-(all-trans-octaprenyl)phenol + S-adenosyl-L-homocysteine + H+  (system)
   Genes: WP_000990776.1

5. 2-methoxy-6-(all-trans-octaprenyl)phenol 4-hydroxylase;2-octaprenyl-6-methoxyphenol hydroxylase
   2-methoxy-6-(all-trans-octaprenyl)phenol + NADPH + oxygen + H+ => NADP+ + 2-methoxy-6-all trans-octaprenyl-1,4-benzoquinol + H2O  (system)
   Genes: WP_059228131.1

6. 2-octaprenyl-6-methoxy-1,4-benzoquinone methylase, EC 2.1.1.201
   2-methoxy-6-all trans-octaprenyl-1,4-benzoquinol + S-Adenosyl-L-methionine => S-adenosyl-L-homocysteine + 6-methoxy-3-methyl-2-all-trans-octaprenyl-1,4-benzoquinol + H+  (system)
   Genes: WP_059239506.1

7. 2-octaprenyl-3-methyl-6-methoxy-1,4-benzoquinol hydroxylase;5-demethoxyubiquinol-8 5-hydroxylase, EC 1.14.99.60
   A(H2) + 6-methoxy-3-methyl-2-all-trans-octaprenyl-1,4-benzoquinol + oxygen => an oxidized electron carrier + 3-demethylubiquinol-8 + H2O  (system)
   Genes: WP_044716047.1

8. 3-demethylubiquinone-8 3-O-methyltransferase, EC 2.1.1.64
   3-demethylubiquinol-8 + S-Adenosyl-L-methionine => S-adenosyl-L-homocysteine + ubiquinol-8 + H+  (system)
   Genes: WP_000990776.1

Genes: WP_000990776.1, ubiA, WP_059229033.1, WP_113623142.1, WP_059239506.1, WP_059228131.1, WP_044716047.1

Subsystem: ubiquinol-8 biosynthesis (prokaryotic)